De Novo Triacylglycerol Biosynthesis TG(16:1(9Z)/22:5(4Z,7Z,10Z,13Z,16Z)/22:2(13Z,16Z)) (SMP0154626, PW156295)

Organism: Bos taurus
Category: Metabolite Pathway / Metabolic
Propagated by homology from SMP0021542

Reactions among these elements:
1. Dihydroxyacetone phosphate + NADH => Glycerol 3-phosphate + NAD; catalyst: Glycerol-3-phosphate dehydrogenase [NAD(+)], cytoplasmic (GPD1)
2. Palmitoleyl-CoA + Glycerol 3-phosphate => Coenzyme A + LysoPA(16:1(9Z)/0:0); catalyst: Glycerol-3-phosphate acyltransferase (GNPAT), glycerol-3-phosphate acyltransferase
3. LysoPA(16:1(9Z)/0:0) + Osbondoyl-CoA => Coenzyme A + PA(16:1(9Z)/22:5(4Z,7Z,10Z,13Z,16Z)); catalyst: 1-Acyl-sn-glycerol-3-phosphate acyltransferase (AGPAT1)
4. PA(16:1(9Z)/22:5(4Z,7Z,10Z,13Z,16Z)) + Water => DG(16:1(9Z)/22:5(4Z,7Z,10Z,13Z,16Z)/0:0) + Phosphate; catalyst: Phosphatidate phosphatase
5. DG(16:1(9Z)/22:5(4Z,7Z,10Z,13Z,16Z)/0:0) + Docosadienoyl-CoA => TG(16:1(9Z)/22:5(4Z,7Z,10Z,13Z,16Z)/22:2(13Z,16Z)) + Coenzyme A; catalyst: Diacylglycerol O-acyltransferase

Proteins:
Glycerol-3-phosphate dehydrogenase [NAD(+)], cytoplasmic (GPD1, Q5EA88)

Metabolites:
Coenzyme A; DG(16:1(9Z)/22:5(4Z,7Z,10Z,13Z,16Z)/0:0); Dihydroxyacetone phosphate; Docosadienoyl-CoA; Glycerol 3-phosphate; Hydrogen Ion; LysoPA(16:1(9Z)/0:0); NAD; NADH; Osbondoyl-CoA; PA(16:1(9Z)/22:5(4Z,7Z,10Z,13Z,16Z)); Palmitoleyl-CoA; Phosphate; TG(16:1(9Z)/22:5(4Z,7Z,10Z,13Z,16Z)/22:2(13Z,16Z)); Water

Description:
A triglyceride (TG, triacylglycerol, TAG, or triacylglyceride) is an ester derived from glycerol and three fatty acids. Triglycerides are the main constituents of body fat in humans and other animals, as well as vegetable fat. They are also present in the blood to enable the bidirectional transference of adipose fat and blood glucose from the liver, and are a major component of human skin oils. (Wikipedia) De novo biosynthesis of triglycerides is also known as the phosphatidic acid pathway, and it is mainly associated with the liver and adipose tissue. All membrane-localized enzymes are coloured dark green in the image. First, dihydroxyacetone phosphate (or glycerone phosphate) from glycolysis is used by the cytosolic enzyme glycerol-3-phosphate dehydrogenase [NAD(+)] to synthesize sn-glycerol 3-phosphate. Second, the mitochondrial outer membrane enzyme glycerol-3-phosphate acyltransferase esterifies an acyl-group to the sn-1 position of sn-glycerol 3-phosphate to form 1-acyl-sn-glycerol 3-phosphate (lysophosphatidic acid or LPA). The next three steps are localized to the endoplasmic reticulum membrane. The enzyme 1-acyl-sn-glycerol-3-phosphate acyltransferase converts LPA into phosphatidic acid (1,2-diacyl-sn-glycerol 3-phosphate) by esterifying an acyl-group to the sn-2 position of the glycerol backbone. Next, magnesium-dependent phosphatidate phosphatase catalyzes the conversion of phosphatidic acid into diacylglycerol. Last, the enzyme diacylglycerol O-acyltransferase synthesizes triacylglycerol from diacylglycerol and a fatty acyl-CoA.

References:
PMID 16305752, PMID 16276094, PMID 11860120, PMID 19393038, PMID 11827942, PMID 12077321